long-chain fatty acid activation in an organism or community that the file does not name
Subsystem of filtered-Reactions.tbl (DriesClose/Validation-PaRMMoSaHN), a genome-scale metabolic model of an organism or community that the file does not name. It holds 33 reactions.

reaction | equation | compartment | EC | gene rule | PMID
rxn00873_c0: Butanoate:CoA ligase (AMP-forming) | ATP + CoA + Butyrate -> PPi + H+ + AMP + Butyryl-CoA | cytosol | 6.2.1.3 | - | -
rxn00947_c0: Palmitate:CoA ligase (AMP-forming) | ATP + CoA + Palmitate -> PPi + H+ + AMP + Palmitoyl-CoA | cytosol | 6.2.1.3 | - | -
rxn05247_c0: FACOAL140(ISO) | ATP + CoA + fa1 -> PPi + AMP + fa1coa | cytosol | 6.2.1.3 | - | -
rxn05248_c0: FACOAL150(anteiso) | ATP + CoA + fa4 -> PPi + AMP + fa4coa | cytosol | 6.2.1.3 | - | -
rxn05249_c0: FACOAL150(ISO) | ATP + CoA + fa3 -> PPi + AMP + fa3coa | cytosol | 6.2.1.3 | - | -
rxn05250_c0: FACOAL160(ISO) | ATP + CoA + fa6 -> PPi + AMP + fa6coa | cytosol | 6.2.1.3 | - | -
rxn05251_c0: FACOAL170(anteiso) | ATP + CoA + fa12 -> PPi + AMP + fa12coa | cytosol | 6.2.1.3 | - | -
rxn05252_c0: FACOAL170(ISO) | ATP + CoA + fa11 -> PPi + AMP + fa11coa | cytosol | 6.2.1.3 | - | -
rxn05736_c0: acyl-coenzyme A ligase | ATP + CoA + Myristic acid -> PPi + H+ + AMP + Myristoyl-CoA | cytosol | 6.2.1.3 | - | -
rxn08448_c0: fatty-acid-CoA ligase (decanoate transport via vectoral Co-A coupling) | ATP [cytosol] + CoA [cytosol] + H+ [extracellular space] + Decanoate [extracellular space] -> PPi [cytosol] + 2 H+ [cytosol] + AMP [cytosol] + Decanoyl-CoA [cytosol] | several | 6.2.1.3 | - | -
rxn08449_c0: fatty-acid-CoA ligase (dodecanoate transport via vectoral Co-A coupling) | ATP [cytosol] + CoA [cytosol] + H+ [extracellular space] + ddca [extracellular space] -> PPi [cytosol] + 2 H+ [cytosol] + AMP [cytosol] + Lauroyl-CoA [cytosol] | several | 6.2.1.3 | - | -
rxn08450_c0: fatty-acid-CoA ligase (tetradecanoate transport via vectoral Co-A coupling) | ATP [cytosol] + CoA [cytosol] + H+ [extracellular space] + Myristic acid [extracellular space] -> PPi [cytosol] + 2 H+ [cytosol] + AMP [cytosol] + Myristoyl-CoA [cytosol] | several | 6.2.1.3 | - | -
rxn08451_c0: fatty-acid-CoA ligase (tetradecenoate transport via vectoral Co-A coupling) | ATP [cytosol] + CoA [cytosol] + H+ [extracellular space] + tetradecenoate [extracellular space] -> PPi [cytosol] + H+ [cytosol] + AMP [cytosol] + Tetradecenoyl-CoA [cytosol] | several | 6.2.1.3 | - | -
rxn08452_c0: fatty-acid-CoA ligase (hexadecanoate transport via vectoral Co-A coupling) | ATP [cytosol] + CoA [cytosol] + H+ [extracellular space] + Palmitate [extracellular space] -> PPi [cytosol] + 2 H+ [cytosol] + AMP [cytosol] + Palmitoyl-CoA [cytosol] | several | 6.2.1.3 | - | -
rxn08453_c0: fatty-acid-CoA ligase (hexadecenoate transport via vectoral Co-A coupling) | ATP [cytosol] + CoA [cytosol] + H+ [extracellular space] + hexadecenoate [extracellular space] -> PPi [cytosol] + H+ [cytosol] + AMP [cytosol] + Hexadecenoyl-CoA [cytosol] | several | 6.2.1.3 | - | -
rxn08454_c0: fatty-acid-CoA ligase (octadecanoate transport via vectoral Co-A coupling) | ATP [cytosol] + CoA [cytosol] + H+ [extracellular space] + ocdca [extracellular space] -> PPi [cytosol] + 2 H+ [cytosol] + AMP [cytosol] + strcoa [cytosol] | several | 6.2.1.3 | - | -
rxn08455_c0: fatty-acid-CoA ligase (octadecenoate transport via vectoral Co-A coupling) | ATP [cytosol] + CoA [cytosol] + H+ [extracellular space] + octadecenoate [extracellular space] -> PPi [cytosol] + H+ [cytosol] + AMP [cytosol] + Octadecenoyl-CoA [cytosol] | several | 6.2.1.3 | - | -
rxn08456_c0: fatty-acid-CoA ligase (hexanoate transport via vectoral Co-A coupling) | ATP [cytosol] + CoA [cytosol] + H+ [extracellular space] + Hexanoate [extracellular space] -> PPi [cytosol] + 2 H+ [cytosol] + AMP [cytosol] + Hexanoyl-CoA [cytosol] | several | 6.2.1.3 | - | -
rxn08457_c0: fatty-acid-CoA ligase (octanoate transport via vectoral Co-A coupling) | ATP [cytosol] + CoA [cytosol] + H+ [extracellular space] + octanoate [extracellular space] -> PPi [cytosol] + 2 H+ [cytosol] + AMP [cytosol] + Octanoyl-CoA [cytosol] | several | 6.2.1.3 | - | -
rxn09444_c0: octanoyl-CoA ligase | ATP + CoA + octanoate -> PPi + H+ + AMP + Octanoyl-CoA | cytosol | 6.2.1.3 | - | -
rxn09447_c0: fatty-acid--CoA ligase (octadecynoate) | ATP + CoA + octadecynoate -> PPi + AMP + Octadecynoyl-CoA | cytosol | 6.2.1.3 | - | -
rxn09449_c0: acyl-coenzyme A ligase | ATP + CoA + ocdca -> PPi + H+ + AMP + strcoa | cytosol | 6.2.1.3 | - | -
rxn09452_c0: acyl-coenzyme A ligase | ATP + CoA + ddca -> PPi + H+ + AMP + Lauroyl-CoA | cytosol | 6.2.1.3 | - | -
rxn09453_c0: fatty-acid--CoA ligase (decanoate), peroxisomal | ATP + CoA + Decanoate -> PPi + H+ + AMP + Decanoyl-CoA | cytosol | 6.2.1.3 | - | -
rxn10019_c0: fatty-acid--CoA ligase (Iso-C16:1) | ATP + CoA + Fatty acid (Iso-C16:1) <-> PPi + H+ + AMP + Iso-C16:1 CoA | cytosol | 6.2.1.3 | - | -
rxn10020_c0: fatty-acid--CoA ligase (anteiso-C17:1) | ATP + CoA + Fatty acid (Anteiso-C17:1) <-> PPi + H+ + AMP + Anteiso-C17:1 CoA | cytosol | 6.2.1.3 | - | -
rxn10021_c0: fatty-acid--CoA ligase (Iso-C17:1) | ATP + CoA + Fatty acid (Iso-C17:1) <-> PPi + H+ + AMP + Iso-C17:1 CoA | cytosol | 6.2.1.3 | - | -
rxn10404_c0: fatty-acid--CoA ligase (Iso-C14:0) | ATP + CoA + fa1 -> PPi + AMP + Iso-C14:0 CoA | cytosol | 6.2.1.3 | - | -
rxn10405_c0: fatty-acid--CoA ligase (anteiso-C15:0) | ATP + CoA + fa4 -> PPi + AMP + Anteiso-C15:0 CoA | cytosol | 6.2.1.3 | - | -
rxn10406_c0: fatty-acid--CoA ligase (Iso-C15:0) | ATP + CoA + fa3 -> PPi + AMP + Iso-C15:0 CoA | cytosol | 6.2.1.3 | - | -
rxn10407_c0: fatty-acid--CoA ligase (Iso-C16:0) | ATP + CoA + fa6 -> PPi + AMP + Iso-C16:0 CoA | cytosol | 6.2.1.3 | - | -
rxn10409_c0: fatty-acid--CoA ligase (Iso-C17:0) | ATP + CoA + fa11 -> PPi + AMP + Iso-C17:0 CoA | cytosol | 6.2.1.3 | - | -
rxn12282_c0: acyl coa transferase (c18:1(c9)) | ATP + CoA + Oleate -> PPi + H+ + AMP + cis-octadec-9-enoyl-coa | cytosol | 6.2.1.3 | - | -